ArabidopsisCoreModel (ankueken/network_reduction_by_balanced_complexes): Reactions with no subsystem
Organism: an organism or community that the file does not name
333 reactions.

1. Fd-NADPR_h
   H + 2 Fdrd + NADP => 2 Fdox + NADPH  (chloroplast)

2. GCAO_p
   GCA + O2 => GLX + H2O2  (compartment p)

3. GGAT_p
   GLX + Glu => Gly + KG  (compartment p)

4. AlaTA_p_b
   KG + Ala => Glu + Pyr  (compartment p)

5. AlaTA_p_f
   Glu + Pyr => KG + Ala  (compartment p)

6. AspAT_p_b
   KG + Asp => Glu + OAA  (compartment p)

7. AspAT_p_f
   Glu + OAA => KG + Asp  (compartment p)

8. MalDH1_p_b
   NADH + H + OAA => NAD + Mal  (compartment p)

9. MalDH1_p_f
   NAD + Mal => NADH + H + OAA  (compartment p)

10. GCEADH_p
   HPR + NADH + H => GCEA + NAD  (compartment p)

11. DHQDH_h
   DHQ => H2O + DHS  (chloroplast)

12. SAK_h
   ATP + SA => H + ADP + S3P  (chloroplast)

13. EPSPS_h
   PEP + S3P => Phosphate + EPSP  (chloroplast)

14. PPiase_h
   H2O + PPi => 2 Phosphate  (chloroplast)

15. PPIase_c
   H2O + PPi => H + 2 Phosphate  (cytosol)

16. ForDH_h_f
   CO2 + NADH => NAD + For  (chloroplast)

17. ForTHFL_h
   H + ATP + For + THF => ADP + Phosphate + F-THF  (chloroplast)

18. AICARFT_h
   F-THF + AICAR => 2 H + THF + FAICAR  (chloroplast)

19. IMPCH_h
   FAICAR => H2O + IMP  (chloroplast)

20. DCAMPS_h
   Asp + IMP + GTP => H + Phosphate + DC-AMP + GDP  (chloroplast)

21. DCAMPL2_h
   DC-AMP => AMP + Fum  (chloroplast)

22. ForDH_h_b
   NAD + For => CO2 + NADH  (chloroplast)

23. RibK_h
   ATP + Rib => H + ADP + R5P  (chloroplast)

24. R5PI_h_f
   R5P => Ru5P  (chloroplast)

25. Ru5PK_h
   ATP + Ru5P => H + ADP + RuBP  (chloroplast)

26. RBC_h
   H2O + RuBP + CO2 => 2 H + 2 PGA  (chloroplast)

27. PGAK_h_f
   ATP + PGA => ADP + DPGA  (chloroplast)

28. GAPDH1_h
   H + NADPH + DPGA => NADP + Phosphate + GAP  (chloroplast)

29. FTK_h_f
   GAP + F6P => E4P + X5P  (chloroplast)

30. SBPA_h
   DHAP + E4P => SBP  (chloroplast)

31. SBPase_h
   H2O + SBP => Phosphate + S7P  (chloroplast)

32. STK_h_f
   GAP + S7P => X5P + R5P  (chloroplast)

33. R5PDPK_h
   ATP + R5P => H + PRPP + AMP  (chloroplast)

34. ANTPRT_h
   PRPP + ANT => H + PPi + PR-ANT  (chloroplast)

35. PRANTI_h
   PR-ANT => CPD-Ru5P  (chloroplast)

36. IndGPS_h
   H + CPD-Ru5P => H2O + CO2 + Ind-GP  (chloroplast)

37. IndGPL_h
   Ind-GP => GAP + Ind  (chloroplast)

38. GAPDH2_h_f
   Phosphate + GAP + NAD => H + DPGA + NADH  (chloroplast)

39. PGAK_h_b
   ADP + DPGA => ATP + PGA  (chloroplast)

40. PGADH_h_f
   PGA + NAD => H + NADH + P-HPR  (chloroplast)

41. PSerAT_h
   Glu + P-HPR => KG + PSer  (chloroplast)

42. GluSNADP_h_f
   H + NADPH + KG + Gln => NADP + 2 Glu  (chloroplast)

43. AlaTA_h_f
   Pyr + Glu => KG + Ala  (chloroplast)

44. AlaTA_h_b
   KG + Ala => Pyr + Glu  (chloroplast)

45. AOrnTA_h
   Glu + A-Glu-SeA => KG + A-Orn  (chloroplast)

46. AOrnAGluAcT_h
   Glu + A-Orn => A-Glu + Orn  (chloroplast)

47. AGluK
   ATP + A-Glu => ADP + A-GluP  (chloroplast)

48. AGluPR_h
   H + NADPH + A-GluP => NADP + Phosphate + A-Glu-SeA  (chloroplast)

49. OrnCMT_h_f
   H + Orn + CBP => Phosphate + CTL  (chloroplast)

50. ArgSCAS_h
   ATP + CTL + Asp => 3 H + PPi + AMP + Arg-SCA  (chloroplast)

51. ArgSCAL_h
   Arg-SCA => Arg + Fum  (chloroplast)

52. OrnCMT_h_b
   Phosphate + CTL => H + Orn + CBP  (chloroplast)

53. AspCT_h
   CBP + Asp => Phosphate + CB-Asp  (chloroplast)

54. DHOase_h
   CB-Asp => H2O + DHO  (chloroplast)

55. Bio_CLim
   227.347 starch2 [chloroplast] + 2.27742 Mas [cytosol] + 33.8494 Glc [cytosol] + 0.58559 ATP [cytosol] + 0.61307 UTP [cytosol] + 45.3982 Suc [cytosol] + 14.7742 Frc [cytosol] + 1.15818 Tre [cytosol] + 363.883 cellulose2 [cytosol] + 1.30199 SCA [mitochondrion] + 77.5839 Fum [mitochondrion] + 38.112 Mal [mitochondrion] + 0.31189 SA [chloroplast] + 779.97 M-ACP [chloroplast] + 14.6073 Orn [chloroplast] + 45.7267 Gln [cytosol] + 90.6841 Asp [cytosol] + 103.376 Glu [cytosol] + 61.8204 Asn [cytosol] + 132.782 Ser [cytosol] + 27.9121 Cys [cytosol] + 0.15305 GABA [cytosol] + 125.429 Thr [cytosol] + 245.77 Gly [cytosol] + 30.3798 Met [cytosol] + 5.53164 Urea CH4N2O [mitochondrion] + 96.8832 Pro [cytosol] + 0.49638 CTP [cytosol] + 0.40478 GTP [cytosol] + 0.68091 dATP [cytosol] + 0.40366 dCTP [cytosol] + 0.37141 dGTP [cytosol] + 0.69281 dTTP [cytosol] + 207.461 Ala [cytosol] + 64.1977 Arg [cytosol] + 92.8976 Lys [cytosol] + 29.8197 His [cytosol] + 80.5717 Ile [cytosol] + 142.422 Leu [cytosol] + 59.6508 Phe [cytosol] + 15.0859 Trp [cytosol] + 42.3346 Tyr [cytosol] + 131.213 Val [cytosol] => 2673.89 H [chloroplast] + 779.97 ACP [chloroplast]

56. ACPM_h
   M-CoA + ACP => CoA + M-ACP  (chloroplast)

57. Ex_MACP
   M-ACP => H + ACP  (chloroplast)

58. Bio_NLim
   335.543 starch2 [chloroplast] + 5.37965 Mas [cytosol] + 23.5392 Glc [cytosol] + 0.62086 ATP [cytosol] + 0.65 UTP [cytosol] + 87.0151 Suc [cytosol] + 10.6691 Frc [cytosol] + 2.82436 Tre [cytosol] + 363.883 cellulose2 [cytosol] + 1.62992 SCA [mitochondrion] + 11.5874 Fum [mitochondrion] + 10.8986 Mal [mitochondrion] + 0.19059 SA [chloroplast] + 826.957 M-ACP [chloroplast] + 9.64682 Orn [chloroplast] + 84.1204 Gln [cytosol] + 154.489 Asp [cytosol] + 176.895 Glu [cytosol] + 110.85 Asn [cytosol] + 224.023 Ser [cytosol] + 47.3624 Cys [cytosol] + 0.58323 GABA [cytosol] + 204.616 Thr [cytosol] + 415.158 Gly [cytosol] + 51.8182 Met [cytosol] + 10.3653 Urea CH4N2O [mitochondrion] + 164.003 Pro [cytosol] + 0.52628 CTP [cytosol] + 0.42916 GTP [cytosol] + 0.72193 dATP [cytosol] + 0.42798 dCTP [cytosol] + 0.39378 dGTP [cytosol] + 0.73455 dTTP [cytosol] + 351.016 Ala [cytosol] + 142.535 Arg [cytosol] + 159.107 Lys [cytosol] + 50.5994 His [cytosol] + 136.842 Ile [cytosol] + 241.743 Leu [cytosol] + 101.656 Phe [cytosol] + 26.6481 Trp [cytosol] + 71.7365 Tyr [cytosol] + 222.618 Val [cytosol] => 5581.92 H [chloroplast] + 826.957 ACP [chloroplast]

59. Bio_opt
   294.862 starch2 [chloroplast] + 2.60958 Mas [cytosol] + 18.4787 Glc [cytosol] + 0.58559 ATP [cytosol] + 0.61307 UTP [cytosol] + 30.6684 Suc [cytosol] + 12.0349 Frc [cytosol] + 0.57736 Tre [cytosol] + 363.883 cellulose2 [cytosol] + 0.98709 SCA [mitochondrion] + 67.2073 Fum [mitochondrion] + 50.9964 Mal [mitochondrion] + 0.37924 SA [chloroplast] + 779.97 M-ACP [chloroplast] + 1.58654 Orn [chloroplast] + 51.2643 Gln [cytosol] + 101.038 Asp [cytosol] + 116.394 Glu [cytosol] + 70.5431 Asn [cytosol] + 147.499 Ser [cytosol] + 31.1176 Cys [cytosol] + 0.09401 GABA [cytosol] + 136.683 Thr [cytosol] + 273.483 Gly [cytosol] + 33.615 Met [cytosol] + 2.84043 Urea CH4N2O [mitochondrion] + 108.037 Pro [cytosol] + 0.49638 CTP [cytosol] + 0.40478 GTP [cytosol] + 0.68091 dATP [cytosol] + 0.40366 dCTP [cytosol] + 0.37141 dGTP [cytosol] + 0.69281 dTTP [cytosol] + 230.671 Ala [cytosol] + 74.6825 Arg [cytosol] + 103.594 Lys [cytosol] + 33.2443 His [cytosol] + 89.8269 Ile [cytosol] + 158.771 Leu [cytosol] + 66.6617 Phe [cytosol] + 16.871 Trp [cytosol] + 47.0292 Tyr [cytosol] + 146.269 Val [cytosol] => 3125.54 H [chloroplast] + 779.97 ACP [chloroplast]

60. GluSNAD_h
   H + NADH + KG + Gln => NAD + 2 Glu  (chloroplast)

61. AspAT_h_f
   OAA + Glu => KG + Asp  (chloroplast)

62. AspK_h
   ATP + Asp => ADP + AspP  (chloroplast)

63. Asp-SeADH_h
   H + NADPH + AspP => NADP + Phosphate + Asp-SeA  (chloroplast)

64. DHDS_h
   Pyr + Asp-SeA => 2 H2O + H + DHD  (chloroplast)

65. DHDRNAD_h
   H + NADH + DHD => NAD + THD  (chloroplast)

66. DHDRNADP_h
   H + NADPH + DHD => NADP + THD  (chloroplast)

67. HSerDHNADP_h
   H + NADPH + Asp-SeA => NADP + H-Ser  (chloroplast)

68. HSerK_h
   ATP + H-Ser => H + ADP + PH-Ser  (chloroplast)

69. CTHS_h
   Cys + PH-Ser => Phosphate + CTH  (chloroplast)

70. CTHL_h
   H2O + CTH => Pyr + NH4 + H-Cys  (chloroplast)

71. PyrPiDK_h_f
   Phosphate + ATP + Pyr => 2 H + PPi + PEP + AMP  (chloroplast)

72. PyrK_h
   H + ADP + PEP => ATP + Pyr  (chloroplast)

73. ALS1_h
   H + Pyr + ThPP => CO2 + H-Eth-ThPP  (chloroplast)

74. ALS2_h
   OB + H-Eth-ThPP => ThPP + AHB  (chloroplast)

75. KARI1_h_f
   AHB => HMOP  (chloroplast)

76. KARI2_h
   H + NADPH + HMOP => NADP + DHMP  (chloroplast)

77. DHADA1_h
   DHMP => H2O + MOP  (chloroplast)

78. BAATA1_h_f
   Glu + MOP => KG + Ile  (chloroplast)

79. BAATA1_h_b
   KG + Ile => Glu + MOP  (chloroplast)

80. GlnS_h
   ATP + NH4 + Glu => H + ADP + Phosphate + Gln  (chloroplast)

81. GluSFd_h
   2 H + 2 Fdrd + KG + Gln => 2 Fdox + 2 Glu  (chloroplast)

82. GGAT_h
   Glu + GLX => KG + Gly  (chloroplast)

83. PRAGlyL_h
   ATP + Gly + PRA => H + ADP + Phosphate + GAR  (chloroplast)

84. AspAT_h_b
   KG + Asp => OAA + Glu  (chloroplast)

85. HisolPTA_h
   Glu + IA-P => KG + Hisol-P  (chloroplast)

86. HisolPP_h
   H2O + Hisol-P => Phosphate + Hisol  (chloroplast)

87. HisolPDH_h
   NAD + Hisol => 2 H + NADH + Hisal  (chloroplast)

88. HisalPDH_h
   H2O + NAD + Hisal => H + NADH + His  (chloroplast)

89. BAATA2_h_b
   KG + Leu => Glu + 4MOP  (chloroplast)

90. BAATA2_h_f
   Glu + 4MOP => KG + Leu  (chloroplast)

91. GPAT_h_b
   KG + AGN => Glu + PRE  (chloroplast)

92. GPAT_h_f
   Glu + PRE => KG + AGN  (chloroplast)

93. AGNDA_h
   H + AGN => H2O + CO2 + Phe  (chloroplast)

94. AGNDH_h
   NADP + AGN => NADPH + CO2 + Tyr  (chloroplast)

95. BAATA3_h_b
   KG + Val => Glu + MOB  (chloroplast)

96. GluK_h
   ATP + Glu => ADP + GluP  (chloroplast)

97. GluSeADH_h
   H + NADPH + GluP => NADP + Phosphate + Glu-SeA  (chloroplast)

98. GluSeADA_h
   Glu-SeA => H2O + H + P5C  (chloroplast)

99. P5CDHNAD_h
   2 H2O + NAD + P5C => H + NADH + Glu  (chloroplast)

100. BAATA3_h_f
   Glu + MOB => KG + Val  (chloroplast)

101. GluSNADP_h_b
   NADP + 2 Glu => H + NADPH + KG + Gln  (chloroplast)

102. ANTS_h
   CHR + Gln => H + Pyr + Glu + ANT  (chloroplast)

103. ALS3_h
   Pyr + H-Eth-ThPP => ThPP + AL  (chloroplast)

104. KARI3_h_f
   AL => HMOB  (chloroplast)

105. KARI4_h
   H + NADPH + HMOB => NADP + DHMB  (chloroplast)

106. DHADA2_h
   DHMB => H2O + MOB  (chloroplast)

107. 2IPMS_h
   H2O + A-CoA + MOB => H + CoA + 2IPM  (chloroplast)

108. 3IPMDA1_h+3IPMDA2_h
   2IPM => 3IPM  (chloroplast)

109. 3IPMDH_h
   NAD + 3IPM => H + NADH + IPO  (chloroplast)

110. IPODC_h
   H + IPO => CO2 + 4MOP  (chloroplast)

111. KARI3_h_b
   HMOB => AL  (chloroplast)

112. ATase_h
   H2O + PRPP + Gln => H + PPi + Glu + PRA  (chloroplast)

113. FGAMS_h
   H2O + ATP + Gln + FGAR => 2 H + ADP + Phosphate + Glu + FGAM  (chloroplast)

114. FGAMCL_h
   ATP + FGAM => H + ADP + Phosphate + AIR  (chloroplast)

115. MalDH3_h
   H + NADPH + OAA => NADP + Mal  (chloroplast)

116. MalDH2NADP_h
   NADP + Mal => NADPH + CO2 + Pyr  (chloroplast)

117. MalDH1_h_f
   NAD + Mal => H + NADH + OAA  (chloroplast)

118. CitS_h
   H2O + OAA + A-CoA => H + Cit + CoA  (chloroplast)

119. cACNDHA_h+cACNHA_h
   Cit => iCit  (chloroplast)

120. iCitDHNADP_h
   NADP + iCit => NADPH + CO2 + KG  (chloroplast)

121. MalDH1_h_b
   H + NADH + OAA => NAD + Mal  (chloroplast)

122. KARI1_h_b
   HMOP => AHB  (chloroplast)

123. DAHPS_h
   H2O + E4P + PEP => Phosphate + DAHP  (chloroplast)

124. PyrPiDK_h_b
   2 H + PPi + PEP + AMP => Phosphate + ATP + Pyr  (chloroplast)

125. Enol_h_b+PGAM_h_b
   H2O + PEP => PGA  (chloroplast)

126. ThrS_h
   H2O + PH-Ser => Phosphate + Thr  (chloroplast)

127. ThrDA_h
   Thr => NH4 + OB  (chloroplast)

128. HSerDHNAD_h
   H + NADH + Asp-SeA => NAD + H-Ser  (chloroplast)

129. SAICARS_h
   ATP + Asp + CAIR => H + ADP + Phosphate + SAICAR  (chloroplast)

130. DCAMPL1_h
   H + SAICAR => Fum + AICAR  (chloroplast)

131. PSerP_h
   H2O + PSer => Phosphate + Ser  (chloroplast)

132. SerAcT_h
   A-CoA + Ser => CoA + A-Ser  (chloroplast)

133. CysS_h
   H2S + A-Ser => H + AC + Cys  (chloroplast)

134. ACoAS_h
   ATP + CoA + AC => H + PPi + AMP + A-CoA  (chloroplast)

135. ACoAC_h
   ATP + A-CoA + HCO3 => H + ADP + Phosphate + M-CoA  (chloroplast)

136. TrpS_h
   Ser + Ind => H2O + Trp  (chloroplast)

137. PGADH_h_b
   H + NADH + P-HPR => PGA + NAD  (chloroplast)

138. GAPDH2_h_b
   H + DPGA + NADH => Phosphate + GAP + NAD  (chloroplast)

139. TA_h_f
   GAP + S7P => F6P + E4P  (chloroplast)

140. FTK_h_b
   E4P + X5P => GAP + F6P  (chloroplast)

141. F6PK1_h
   ATP + F6P => H + ADP + FBP  (chloroplast)

142. FBPase_h
   H2O + FBP => Phosphate + F6P  (chloroplast)

143. TA_h_b
   F6P + E4P => GAP + S7P  (chloroplast)

144. STK_h_b
   X5P + R5P => GAP + S7P  (chloroplast)

145. Ru5PE_h_f
   X5P => Ru5P  (chloroplast)

146. Ru5PE_h_b
   Ru5P => X5P  (chloroplast)

147. R5PI_h_b
   Ru5P => R5P  (chloroplast)

148. 6PGDHNAD_h_b
   CO2 + Ru5P + NADH => NAD + 6PG  (chloroplast)

149. 6PGDHNAD_h_f
   NAD + 6PG => CO2 + Ru5P + NADH  (chloroplast)

150. 6PGDHNADP_h_b
   NADPH + CO2 + Ru5P => NADP + 6PG  (chloroplast)

151. 6PGDHNADP_h_f
   NADP + 6PG => NADPH + CO2 + Ru5P  (chloroplast)

152. RBO_h
   O2 + RuBP => 2 H + PGA + PGCA  (chloroplast)

153. PGP_h
   H2O + PGCA => Phosphate + GCA  (chloroplast)

154. GCAO_h
   O2 + GCA => GLX + H2O2  (chloroplast)

155. ATPSL_h
   ATP + SO4 => PPi + APS  (chloroplast)

156. GSSGR_h
   H + NADPH + GSSG => NADP + 2 GSH  (chloroplast)

157. HCO3DHA_c
   H2O + CO2 => H + HCO3  (cytosol)

158. PEPC2_c_b
   PEP + HCO3 => Phosphate + OAA  (cytosol)

159. PEPC1_c
   ATP + OAA => ADP + PEP + CO2  (cytosol)

160. PyrK_c
   ADP + H + PEP => ATP + Pyr  (cytosol)

161. PEPC2_c_f
   Phosphate + OAA => PEP + HCO3  (cytosol)

162. MalDH3_c
   OAA + NADPH => Mal + NADP  (cytosol)

163. MalDH1_c_f
   Mal + NAD => OAA + NADH  (cytosol)

164. CitS_c
   H2O + OAA + A-CoA => H + Cit + CoA  (cytosol)

165. cACNDHA_c
   Cit => H2O + cACN  (cytosol)

166. cACNHA_c
   H2O + cACN => iCit  (cytosol)

167. iCitDHNAD_c
   H + NAD + iCit => NADH + CO2 + KG  (cytosol)

168. AspAT_c_b
   KG + Asp => OAA + Glu  (cytosol)

169. AspAT_c_f
   OAA + Glu => KG + Asp  (cytosol)

170. AsnS_c
   ATP + H2O + Gln + Asp => H + PPi + AMP + Glu + Asn  (cytosol)

171. Asnase_c
   H2O + Asn => Asp + NH4  (cytosol)

172. Bio_AA
   Gln + Asp + Glu + Asn + Ser + Cys + Thr + Gly + Met + Pro + Ala + Arg + Lys + His + Ile + Leu + Phe + Trp + Tyr + Val =>  (cytosol)

173. GluDH3NADP_c_f
   H2O + NADP + Glu => NADPH + KG + NH4  (cytosol)

174. GluDH3NADP_c_b
   NADPH + KG + NH4 => H2O + NADP + Glu  (cytosol)

175. GluDC_c
   H + Glu => CO2 + GABA  (cytosol)

176. GlnS_c
   ATP + Glu + NH4 => ADP + H + Phosphate + Gln  (cytosol)

177. Glnase_c
   H2O + Gln => Glu + NH4  (cytosol)

178. GluK_c
   ATP + Glu => ADP + GluP  (cytosol)

179. GluSeADH_c
   NADPH + GluP => Phosphate + NADP + Glu-SeA  (cytosol)

180. GluSeADA_c
   Glu-SeA => H + H2O + P5C  (cytosol)

181. P5CRNAD_c
   H + NADH + P5C => NAD + Pro  (cytosol)

182. CTPS_c
   ATP + H2O + UTP + Gln => ADP + 2 H + Phosphate + Glu + CTP  (cytosol)

183. CTPP_c
   H2O + CTP => Phosphate + CDP  (cytosol)

184. CDPR_c
   TRXrd + CDP => H2O + TRXox + dCDP  (cytosol)

185. TRXR_c
   NADPH + TRXox => NADP + TRXrd  (cytosol)

186. ADPR_c
   ADP + H + TRXrd => H2O + TRXox + dADP  (cytosol)

187. dADPK_c
   ATP + dADP => ADP + dATP  (cytosol)

188. GDPR_c
   TRXrd + GDP => H2O + TRXox + dGDP  (cytosol)

189. dGDPK_c
   ATP + dGDP => ADP + dGTP  (cytosol)

190. UDPR_c
   UDP + TRXrd => H2O + TRXox + dUDP  (cytosol)

191. dUDPK_c
   ATP + dUDP => ADP + dUTP  (cytosol)

192. dUTPP_c
   H2O + dUTP => 2 H + PPi + dUMP  (cytosol)

193. dTMPS_c
   M-THF + dUMP => DHF + dTMP  (cytosol)

194. dTMPK_c
   ATP + H + dTMP => ADP + dTDP  (cytosol)

195. dTDPK_c
   ATP + dTDP => ADP + dTTP  (cytosol)

196. dCDPK_c
   ATP + dCDP => ADP + dCTP  (cytosol)

197. MalDH1_c_b
   OAA + NADH => Mal + NAD  (cytosol)

198. MalDH2NADP_c
   H + Mal + NADP => CO2 + NADPH + Pyr  (cytosol)

199. iCitDHNADP_c
   H + NADP + iCit => CO2 + NADPH + KG  (cytosol)

200. iCitL_c
   iCit => GLX + SCA  (cytosol)

201. MalS_c
   H2O + A-CoA + GLX => H + Mal + CoA  (cytosol)

202. ATPCitL_c
   ATP + Cit + CoA => ADP + Phosphate + OAA + A-CoA  (cytosol)

203. SerAcT_c
   A-CoA + Ser => CoA + A-Ser  (cytosol)

204. CysS_c
   A-Ser + H2S => H + Cys + AC  (cytosol)

205. HCO3DHA_h
   H2O + CO2 => H + HCO3  (chloroplast)

206. FumHA_c
   H2O + Fum => Mal  (cytosol)

207. ThrA_c
   Thr => ACD + Gly  (cytosol)

208. ACDOxRed_c
   H2O + NAD + ACD => H + NADH + AC  (cytosol)

209. GlyHMT_c_f
   H2O + Gly + M-THF => THF + Ser  (cytosol)

210. SerRM_c
   Ser => Pyr + NH4  (cytosol)

211. GlyHMT_c_b
   THF + Ser => H2O + Gly + M-THF  (cytosol)

212. 5M-THFOR_c
   NADH + M-THF => NAD + 5M-THF  (cytosol)

213. MetS_c
   5M-THF + H-Cys => THF + Met  (cytosol)

214. MetAdT_h
   ATP + H2O + Met => H + Phosphate + PPi + aMet  (cytosol)

215. HCysMT_c
   H-Cys + aMet => Met + aH-Cys  (cytosol)

216. Cysase_c_f
   H2O + aH-Cys => ADN + H-Cys  (cytosol)

217. ADNK_c
   ATP + ADN => ADP + H + AMP  (cytosol)

218. ADNN_c
   H2O + ADN => H + Rib + AD  (cytosol)

219. ADPRPPT_c
   AD + PRPP => PPi + AMP  (cytosol)

220. Cysase_c_b
   ADN + H-Cys => H2O + aH-Cys  (cytosol)

221. GCEADH_h
   H + NADH + HPR => NAD + GCEA  (chloroplast)

222. GCEAK_h
   ATP + GCEA => H + ADP + PGA  (chloroplast)

223. PrATPDP_h
   H2O + PR-ATP => 2 H + PPi + PR-AMP  (chloroplast)

224. PrAMPCy_h+PAICARPI_h
   H2O + PR-AMP => Pu-AICAR-P  (chloroplast)

225. IGPDA_h
   EIGP => H2O + IA-P  (chloroplast)

226. Arginase_m
   H + H2O + Arg => Orn + Urea CH4N2O  (mitochondrion)

227. OrnAT_m_f
   KG + Orn => Glu + Glu-SeA  (mitochondrion)

228. GluSeADA_m
   Glu-SeA => H + H2O + P5C  (mitochondrion)

229. P5CDHNAD_m
   NAD + 2 H2O + P5C => H + NADH + Glu  (mitochondrion)

230. AlaTA_m_f
   Pyr + Glu => KG + Ala  (mitochondrion)

231. AlaTA_m_b
   KG + Ala => Pyr + Glu  (mitochondrion)

232. AspAT_m_f
   OAA + Glu => KG + Asp  (mitochondrion)

233. AspAT_m_b
   KG + Asp => OAA + Glu  (mitochondrion)

234. GluDH2NAD_m
   NAD + H2O + Glu => H + NADH + KG + NH4  (mitochondrion)

235. KGDH_m
   H + LPA + KG => CO2 + S-DHL  (mitochondrion)

236. DHLST_m
   CoA + S-DHL => DHL + S-CoA  (mitochondrion)

237. DHLDH2_m
   DHL + NAD => H + LPA + NADH  (mitochondrion)

238. PyrDH2_m
   H-Eth-ThPP + LPA => ThPP + A-DHL  (mitochondrion)

239. DHLAcT_m
   A-DHL + CoA => A-CoA + DHL  (mitochondrion)

240. CitS_m
   A-CoA + OAA + H2O => H + CoA + Cit  (mitochondrion)

241. cACNDHA_m
   Cit => H2O + cACN  (mitochondrion)

242. cACNHA_m
   H2O + cACN => iCit  (mitochondrion)

243. iCitDHNAD_m
   NAD + iCit => CO2 + NADH + KG  (mitochondrion)

244. GluDH1NAD_m
   H + NADH + KG + NH4 => NAD + H2O + Glu  (mitochondrion)

245. GlnS_m
   ATP + NH4 + Glu => H + ADP + Phosphate + Gln  (mitochondrion)

246. GluK_m
   ATP + Glu => ADP + GluP  (mitochondrion)

247. GluSeADH_m
   H + NADPH + GluP => Phosphate + NADP + Glu-SeA  (mitochondrion)

248. OrnAT_m_b
   Glu + Glu-SeA => KG + Orn  (mitochondrion)

249. GluDH1NADP_m_f
   H + KG + NH4 + NADPH => H2O + NADP + Glu  (mitochondrion)

250. GluDH1NADP_m_b
   H2O + NADP + Glu => H + KG + NH4 + NADPH  (mitochondrion)

251. GABATA2_m
   KG + GABA => Glu + SCA-SeA  (mitochondrion)

252. SCASeADH_m
   NAD + H2O + SCA-SeA => 2 H + NADH + SCA  (mitochondrion)

253. cplx2_m
   SCA + Q => Fum + QH2  (mitochondrion)

254. FumHA_m
   H2O + Fum => Mal  (mitochondrion)

255. MalDH1_m_f
   NAD + Mal => H + NADH + OAA  (mitochondrion)

256. MalDH3_m
   H + OAA + NADPH => Mal + NADP  (mitochondrion)

257. MalDH1_m_b
   H + NADH + OAA => NAD + Mal  (mitochondrion)

258. GABATA1_m_b
   Ala + SCA-SeA => Pyr + GABA  (mitochondrion)

259. GABATA1_m_f
   Pyr + GABA => Ala + SCA-SeA  (mitochondrion)

260. PyrDH1_m
   Pyr + ThPP + H => H-Eth-ThPP + CO2  (mitochondrion)

261. iCitDHNADP_m
   iCit + NADP => CO2 + KG + NADPH  (mitochondrion)

262. SerAcT_m
   A-CoA + Ser => CoA + A-Ser  (mitochondrion)

263. CysS_m
   A-Ser + H2S => H + Cys + AC  (mitochondrion)

264. SCACoAL_m
   S-CoA + ADP + Phosphate => CoA + SCA + ATP  (mitochondrion)

265. P5CDHNADP_m
   2 H2O + NADP + P5C => H + NADPH + Glu  (mitochondrion)

266. Urease_m
   H + H2O + Urea CH4N2O => CO2 + 2 NH4  (mitochondrion)

267. ProDHNAD_m
   NAD + Pro => 2 H + NADH + P5C  (mitochondrion)

268. ProDHNADP_m
   NADP + Pro => 2 H + NADPH + P5C  (mitochondrion)

269. IMPDH_c
   H2O + NAD + IMP => NADH + XMP  (cytosol)

270. DHODH_m
   H + Q + DHO => QH2 + ORO  (mitochondrion)

271. OROPRT_c
   PRPP + ORO => H + PPi + OMP  (cytosol)

272. AMPK_c
   ATP + AMP => 2 ADP  (cytosol)

273. AMPK_h
   ATP + AMP => 2 ADP  (chloroplast)

274. GMPK_c
   ATP + H + GMP => ADP + GDP  (cytosol)

275. NMPK_c
   ATP + H + UMP => ADP + UDP  (cytosol)

276. GDPK_c
   ATP + GDP => ADP + H + GTP  (cytosol)

277. GDPK_h
   ATP + GDP => H + ADP + GTP  (chloroplast)

278. UDPK_c
   ATP + UDP => ADP + H + UTP  (cytosol)

279. UGPase_c_f
   H + G1P + UTP => UDPG + PPi  (cytosol)

280. S6PS_c
   F6P + UDPG => S6P + UDP  (cytosol)

281. S6PPh_c
   H2O + S6P => Phosphate + Suc  (cytosol)

282. SucS_c_f
   UDP + Suc => UDPG + Frc  (cytosol)

283. FrcK_c
   ATP + Frc => ADP + H + F6P  (cytosol)

284. F6PK2_c
   ATP + F6P => ADP + H + F26BP  (cytosol)

285. F26BPPh_c_f
   H2O + F26BP => Phosphate + F6P  (cytosol)

286. F6PK1_c
   ATP + F6P => ADP + H + FBP  (cytosol)

287. FBPase_c
   FBP + H2O => Phosphate + F6P  (cytosol)

288. PPIF6PK_c_f
   F6P + PPi => H + Phosphate + FBP  (cytosol)

289. PPIF6PK_c_b
   H + Phosphate + FBP => F6P + PPi  (cytosol)

290. F26BPPh_c_b
   Phosphate + F6P => H2O + F26BP  (cytosol)

291. SucS_c_b
   UDPG + Frc => UDP + Suc  (cytosol)

292. FrcFD_c
   H2O + Suc => Glc + Frc  (cytosol)

293. HEXK_c
   Glc + ATP => G6P + ADP + H  (cytosol)

294. PGM_c_f
   G6P => G1P  (cytosol)

295. PGM_c_b
   G1P => G6P  (cytosol)

296. TPS_c
   G6P + UDPG => UDP + T6P  (cytosol)

297. TPP_c
   H2O + T6P => Phosphate + Tre  (cytosol)

298. CeS_c1
   H2O + UDPG => UDP + cellulose1  (cytosol)

299. CeS_c2
   UDPG + cellulose1 => UDP + cellulose2  (cytosol)

300. CeS_c3
   UDPG + cellulose2 => UDP + cellulose3  (cytosol)

301. UGPase_c_b
   UDPG + PPi => H + G1P + UTP  (cytosol)

302. Im_NO3
   2 ATP + 2 H2O => 2 ADP + 2 H + 2 Phosphate + NO3  (cytosol)

303. Im_SO4
   3 ATP + 3 H2O => 3 ADP + 3 H + 3 Phosphate + SO4  (cytosol)

304. NGAM_c
   ATP + H2O => ADP + H + Phosphate  (cytosol)

305. NGAM_h
   H2O + ATP => H + ADP + Phosphate  (chloroplast)

306. NGAM_m
   H2O + ATP => H + ADP + Phosphate  (mitochondrion)

307. PGM_h_f
   G6P => G1P  (chloroplast)

308. AGPase_h
   ATP + G1P => ADPG + PPi  (chloroplast)

309. StS_h1
   H2O + ADPG => H + ADP + starch1  (chloroplast)

310. StS_h2
   ADPG + starch1 => H + ADP + starch2  (chloroplast)

311. StS_h3
   ADPG + starch2 => H + ADP + starch3  (chloroplast)

312. bAMY2_h
   H2O + starch3 => starch1 + Mas  (chloroplast)

313. DPE12_h
   starch1 + Mas => starch2 + Glc  (chloroplast)

314. DPE13_h
   starch2 + Mas => starch3 + Glc  (chloroplast)

315. DPE11_h
   2 starch3 => starch5 + Glc  (chloroplast)

316. bAMY1_h
   H2O + starch5 => starch3 + Mas  (chloroplast)

317. StP1_h
   Phosphate + starch2 => G1P + starch1  (chloroplast)

318. PGM_h_b
   G1P => G6P  (chloroplast)

319. G6PDH_h
   NADP + G6P => H + NADPH + GLP  (chloroplast)

320. 6PGL_h
   H2O + GLP => H + 6PG  (chloroplast)

321. DPE2_c
   starch1 + Mas => starch2 + Glc  (cytosol)

322. StP21_c
   starch2 + Phosphate => starch1 + G1P  (cytosol)

323. PGAK_c_f
   ATP + PGA => ADP + DPGA  (cytosol)

324. PGAK_c_b
   ADP + DPGA => ATP + PGA  (cytosol)

325. PGAM_c_b+Enol_c_b
   PGA => H2O + PEP  (cytosol)

326. GAPDH2_c_b
   NADH + DPGA => Phosphate + GAP + NAD  (cytosol)

327. GAPDH2_c_f
   Phosphate + GAP + NAD => NADH + DPGA  (cytosol)

328. GAPDH3_c
   GAP + H2O + NADP => H + PGA + NADPH  (cytosol)

329. GlyDH_m
   H + Gly + LPL => CO2 + amDHP  (mitochondrion)

330. AMT_m
   amDHP + THF => DHP + M-THF + NH4  (mitochondrion)

331. DHLDH1_m
   NAD + DHP => H + NADH + LPL  (mitochondrion)

332. GlyHMT_m_f
   H2O + Gly + M-THF => THF + Ser  (mitochondrion)

333. GlyHMT_m_b
   THF + Ser => H2O + Gly + M-THF  (mitochondrion)